Lreu_LR14 (Lactobacillus_reuteri_MM41A_GEM): Glycerophospholipid metabolism
Organism: Limosilactobacillus reuteri
25 reactions and 11 genes.
The model file names no subsystems; reactions are grouped by the subsystem or pathway that their identifiers have in BiGG, VMH, KEGG or MetaCyc, so a group may be only a fragment of its pathway.

reaction | equation | compartment | EC | gene rule | PMID
ACPPAT120: Acyl-(acyl carrier protein):phosphate acyltransferase (C12:0) | Dodecanoyl-ACP (n-C12:0ACP) + H+ + Phosphate -> Acyl carrier protein + Dodecanoly-phosphate (n-C12:0) | cytosol | - | b1094_missing and DKZ31_07330 | -
ACPPAT140: Acyl-(acyl carrier protein):phosphate acyltransferase (C14:0) | H+ + Myristoyl-ACP (n-C14:0ACP) + Phosphate -> Acyl carrier protein + Tetradecanoyl-phosphate (n-C14:0) | cytosol | - | b1094_missing and DKZ31_07330 | -
ACPPAT141: Acyl-(acyl carrier protein):phosphate acyltransferase (C14:1) | H+ + Phosphate + Cis-tetradec-7-enoyl-[acyl-carrier protein] (n-C14:1) -> Acyl carrier protein + Tetradecanoyl-phosphate (n-C14:1) | cytosol | - | b1094_missing and DKZ31_07330 | -
ACPPAT160: Acyl-(acyl carrier protein):phosphate acyltransferase (C16:0) | H+ + Palmitoyl-ACP (n-C16:0ACP) + Phosphate -> Acyl carrier protein + Hexadecanoyl-phosphate (n-C16:0) | cytosol | - | b1094_missing and DKZ31_07330 | -
ACPPAT161: Acyl-(acyl carrier protein):phosphate acyltransferase (C16:1) | H+ + Hexadecanoyl acyl carrier protein + Phosphate -> Acyl carrier protein + Hexadecanoyl-phosphate (n-C16:1) | cytosol | - | b1094_missing and DKZ31_07330 | -
ACPPAT180: Acyl-(acyl carrier protein):phosphate acyltransferase (C18:0) | H+ + Octadecanoyl-ACP (n-C18:0ACP) + Phosphate -> Acyl carrier protein + Octadecanoyl-phosphate (n-C18:0) | cytosol | - | b1094_missing and DKZ31_07330 | -
ACPPAT181: Acyl-(acyl carrier protein):phosphate acyltransferase (C18:1) | H+ + Cis Octadec 2 enoyl acyl carrier protein + Phosphate -> Acyl carrier protein + Octadecanoyl-phosphate (n-C18:1) | cytosol | - | b1094_missing and DKZ31_07330 | -
ALR4x: Aldose reductase (acetol) | Acetol cytosol + H+ + NADH -> (R)-Propane-1,2-diol + NAD+ | cytosol | - | DKZ31_02855 | -
CFAS160E: Cyclopropane fatty acid synthase (Phosphatidylethanolamine, n-C16:0) | 2 S-Adenosyl-L-methionine + Phosphatidylethanolamine (dihexadec-9enoyl, n-C16:1) -> 2 S-Adenosyl-L-homocysteine + Cyclopropane phosphatidylethanolamine (dihexadec-9,10-cyclo-anoyl, n-C16:0 cyclo) + 2 H+ | cytosol | 2.1.1.79 | DKZ31_05725 | -
CFAS160G: Cyclopropane fatty acid synthase (Phosphatidylglycerol, n-C16:0) | 2 S-Adenosyl-L-methionine + Phosphatidylglycerol (dihexadec-9-enoyl, n-C16:1) -> 2 S-Adenosyl-L-homocysteine + Cyclopropane phosphatidylglycerol (dihexadec-9,10-cyclo-anoyl, n-C16:0 cyclo) + 2 H+ | cytosol | 2.1.1.79 | DKZ31_05725 | -
CFAS180E: Cyclopropane fatty acid synthase (Phosphatidylethanolamine, n-C18:0) | 2 S-Adenosyl-L-methionine + Phosphatidylethanolamine (dioctadec-11-enoyl, n-C18:1) -> 2 S-Adenosyl-L-homocysteine + Cyclopropane phosphatidylethanolamine (dioctadec-11,12-cyclo-anoyl, n-C18:0 cyclo) + 2 H+ | cytosol | 2.1.1.79 | DKZ31_05725 | -
CFAS180G: Cyclopropane fatty acid synthase (Phosphatidylglycerol, n-C18:0) | 2 S-Adenosyl-L-methionine + Phosphatidylglycerol (dioctadec-11-enoyl, n-C18:1) -> 2 S-Adenosyl-L-homocysteine + Cyclopropane phosphatidylglycerol (dioctadec-11,12-cyclo-anoyl, n-C18:0 cyclo) + 2 H+ | cytosol | 2.1.1.79 | DKZ31_05725 | -
DASYN120: CDP-diacylglycerol synthetase (n-C12:0) | CTP + H+ + 1,2-didodecanoyl-sn-glycerol 3-phosphate -> CDP-1,2-didodecanoylglycerol + Diphosphate | cytosol | 2.7.7.41 | DKZ31_08080 | -
DASYN140: CDP-diacylglycerol synthetase (n-C14:0) | CTP + H+ + 1,2-ditetradecanoyl-sn-glycerol 3-phosphate -> CDP-1,2-ditetradecanoylglycerol + Diphosphate | cytosol | 2.7.7.41 | DKZ31_08080 | -
DASYN141: CDP-diacylglycerol synthetase (n-C14:1) | CTP + H+ + 1,2-ditetradec-7-enoyl-sn-glycerol 3-phosphate -> CDP-1,2-ditetradec-7-enoylglycerol + Diphosphate | cytosol | 2.7.7.41 | DKZ31_08080 | -
DASYN160: CDP-diacylglycerol synthetase (n-C16:0) | CTP + H+ + 1,2-dihexadecanoyl-sn-glycerol 3-phosphate -> CDP-1,2-dihexadecanoylglycerol + Diphosphate | cytosol | 2.7.7.41 | DKZ31_08080 | -
DASYN161: CDP-diacylglycerol synthetase (n-C16:1) | CTP + H+ + 1,2-dihexadec-9-enoyl-sn-glycerol 3-phosphate -> CDP-1,2-dihexadec-9-enoylglycerol + Diphosphate | cytosol | 2.7.7.41 | DKZ31_08080 | -
DASYN180: CDP-diacylglycerol synthetase (n-C18:0) | CTP + H+ + 1,2-dioctadecanoyl-sn-glycerol 3-phosphate -> CDP-1,2-dioctadecanoylglycerol + Diphosphate | cytosol | 2.7.7.41 | DKZ31_08080 | -
DASYN181: CDP-diacylglycerol synthetase (n-C18:1) | CTP + H+ + 1,2-dioctadec-11-enoyl-sn-glycerol 3-phosphate -> CDP-1,2-dioctadec-11-enoylglycerol + Diphosphate | cytosol | 2.7.7.41 | DKZ31_08080 | -
G3PD1ir: Glycerol 3 phosphate dehydrogenase  NAD | Dihydroxyacetone phosphate + H+ + NADH <-> Glycerol 3-phosphate + NAD+ | cytosol | 1.1.1.8, 1.1.1.94 | DKZ31_04775 | -
GPDDA1: Glycerophosphodiester phosphodiesterase (Glycerophosphocholine) | Sn-Glycero-3-phosphocholine + H2O -> Choline + Glycerol 3-phosphate + H+ | cytosol | 3.1.4.2, 3.1.4.46 | (DKZ31_05895 or LLMG_RS00415_missing) or (lp_2344_missing or lp_1328_missing or DKZ31_05895 or lp_1578_missing) | -
GPDDA2: Glycerophosphodiester phosphodiesterase (Glycerophosphoethanolamine) | Sn-Glycero-3-phosphoethanolamine + H2O -> Ethanolamine + Glycerol 3-phosphate + H+ | cytosol | 3.1.4.2, 3.1.4.46 | (DKZ31_05895 or LLMG_RS00415_missing) or (lp_2344_missing or lp_1328_missing or DKZ31_05895 or lp_1578_missing) | -
GPDDA3: Glycerophosphodiester phosphodiesterase (Glycerophosphoserine) | Glycerophosphoserine + H2O -> Glycerol 3-phosphate + H+ + L-Serine | cytosol | 3.1.4.46 | (DKZ31_05895 or LLMG_RS00415_missing) or (lp_2344_missing or lp_1328_missing or DKZ31_05895 or lp_1578_missing) | -
GPDDA4: Glycerophosphodiester phosphodiesterase (Glycerophosphoglycerol) | Glycerophosphoglycerol + H2O -> Glycerol 3-phosphate + Glycerol + H+ | cytosol | 3.1.4.46 | (DKZ31_05895 or LLMG_RS00415_missing) or (lp_2344_missing or lp_1328_missing or DKZ31_05895 or lp_1578_missing) | -
GPDDA5: Glycerophosphodiester phosphodiesterase (Glycerophosphoinositol) | Sn-Glycero-3-phospho-1-inositol + H2O -> Glycerol 3-phosphate + H+ + Myo-Inositol | cytosol | 3.1.4.44 | (DKZ31_05895 or LLMG_RS00415_missing) or (lp_2344_missing or lp_1328_missing or DKZ31_05895 or lp_1578_missing) | -